Pantothenate and CoA biosynthesis in Limosilactobacillus reuteri
Subsystem of Lactobacillus reuteri strain KLR3005 (Tjmoutinho/Lactobacillus), a genome-scale metabolic model of Limosilactobacillus reuteri. It holds 12 reactions and 10 genes.
The model file names no subsystems; reactions are grouped by the subsystem or pathway that their identifiers have in BiGG, VMH, KEGG or MetaCyc, so a group may be only a fragment of its pathway.

1. 2,3-Dihydroxy-3-methylbutanoate hydro-lyase (rxn00898_c), EC 4.2.1.9
   2,3-Dihydroxy-isovalerate -> H2O + 3-Methyl-2-oxobutanoate  (cytosol)
   Genes: 1598_._302_._peg_._1451 or 1598_._302_._peg_._1454

2. 5,10-Methylenetetrahydrofolate:3-methyl-2-oxobutanoate hydroxymethyltransferase (rxn00912_c), EC 2.1.2.11
   H2O + 3-Methyl-2-oxobutanoate + 5-10-Methylenetetrahydrofolate <-> Tetrahydrofolate + 2-Dehydropantoate  (cytosol)
   Genes: 1598_._302_._peg_._727

3. (R)-Pantoate:NADP+ 2-oxidoreductase (rxn01790_c), EC 1.1.1.169
   NADP + Pantoate <-> NADPH + H+ + 2-Dehydropantoate  (cytosol)
   Genes: (1598_._302_._peg_._512 or 1598_._302_._peg_._808 or 1598_._302_._peg_._895) or (1598_._302_._peg_._512 or 1598_._302_._peg_._808 or 1598_._302_._peg_._895)

4. ATP:pantothenate 4'-phosphotransferase (rxn12510_c), EC 2.7.1.33
   ATP + PAN <-> ADP + H+ + 4-phosphopantothenate  (cytosol)
   Genes: 1598_._302_._peg_._956 or 1598_._302_._peg_._956

5. (R)-4'-Phosphopantothenate:L-cysteine ligase (rxn09177_c), EC 6.3.2.5
   CTP + L-Cysteine + 4-phosphopantothenate -> PPi + CMP + 2 H+ + (R)-4'-Phosphopantothenoyl-L-cysteine  (cytosol)
   Genes: 1598_._302_._peg_._1760

6. ATP:pantothenate 4'-phosphotransferase (rxn03047_c), EC 2.7.1.33
   ATP + N-Pantothenoylcysteine <-> ADP + H+ + (R)-4'-Phosphopantothenoyl-L-cysteine  (cytosol)
   Genes: 1598_._302_._peg_._956

7. N-[(R)-4'-Phosphopantothenoyl]-L-cysteine carboxy-lyase (rxn02341_c), EC 4.1.1.36
   H+ + (R)-4'-Phosphopantothenoyl-L-cysteine -> CO2 + Phosphopantetheine  (cytosol)
   Genes: 1598_._302_._peg_._1760 and 1598_._302_._peg_._1760

8. ATP:pantetheine-4'-phosphate adenylyltransferase (rxn02175_c), EC 2.7.7.3
   ATP + Phosphopantetheine <-> PPi + Dephospho-CoA  (cytosol)
   Genes: 1598_._302_._peg_._41

9. ATP:dephospho-CoA 3'-phosphotransferase (rxn00100_c), EC 2.7.1.24
   ATP + Dephospho-CoA -> ADP + CoA + H+  (cytosol)
   Genes: 1598_._302_._peg_._1276

10. ATP:pantothenate 4'-phosphotransferase (rxn02128_c), EC 2.7.1.33, 2.7.1.34
   ATP + Pantetheine <-> ADP + H+ + Phosphopantetheine  (cytosol)
   Genes: 1598_._302_._peg_._956

11. (R)-4'-Phosphopantothenate:L-cysteine ligase (rxn12512_c), EC 6.3.2.5, 6.3.2.51
   ATP + L-Cysteine + 4-phosphopantothenate -> PPi + AMP + 2 H+ + (R)-4'-Phosphopantothenoyl-L-cysteine  (cytosol)
   Genes: 1598_._302_._peg_._1760

12. CoA:apo-[acyl-carrier-protein] pantetheinephosphotransferase (rxn06023_c), EC 2.7.8.-, 2.7.8.7
   CoA + apo-ACP -> Adenosine 3-5-bisphosphate + ACP  (cytosol)